Naphthalene degradation in Limosilactobacillus reuteri subsp. reuteri JCM 1112 = DSM 20016
Subsystem of Lactobacillus reuteri DSM 20016 (Tjmoutinho/Lactobacillus), a genome-scale metabolic model of Limosilactobacillus reuteri subsp. reuteri JCM 1112 = DSM 20016. It holds 7 reactions and 5 genes.
The model file names no subsystems; reactions are grouped by the subsystem or pathway that their identifiers have in BiGG, VMH, KEGG or MetaCyc, so a group may be only a fragment of its pathway.

- H2O + NAD + 3-Methylsalicylaldehyde ⇌ NADH + 2 H+ + 3-Methylsalicylate in the cytosol. rxn04723 (EC 1.2.1.-), encoded by 557436_._4_._peg_._633.
- NAD + (2-Naphthyl)methanol ⇌ NADH + H+ + 2-Naphthaldehyde in the cytosol. (2-naphthyl)methanol:NAD+ oxidoreductase (EC 1.1.1.1), encoded by 557436_._4_._peg_._1511 or 557436_._4_._peg_._1550 or 557436_._4_._peg_._1607 or 557436_._4_._peg_._330.
- H2O + NAD + 2-Naphthaldehyde ⇌ NADH + 2 H+ + 2-Naphthoic acid in the cytosol. rxn04737 (EC 1.2.1.-), encoded by 557436_._4_._peg_._633.
- H2O + NAD + Salicylaldehyde ⇌ NADH + 2 H+ + SALC in the cytosol. salicylaldehyde:NAD+ oxidoreductase (EC 1.2.1.-, 1.2.1.65), encoded by 557436_._4_._peg_._633.
- NAD + 1-Naphthalenemethanol ⇌ NADH + H+ + 1-Naphthaldehyde in the cytosol. 1-hydroxymethylnaphthalene:NAD+ oxidoreductase (EC 1.1.1.1), encoded by 557436_._4_._peg_._1511 or 557436_._4_._peg_._1550 or 557436_._4_._peg_._1607 or 557436_._4_._peg_._330.
- H2O + NAD + 1-Naphthaldehyde ⇌ NADH + 2 H+ + 1-Naphthoic acid in the cytosol. rxn04727 (EC 1.2.1.-), encoded by 557436_._4_._peg_._633.
- H2O + NAD + 4-Hydroxymethylsalicylaldehyde ⇌ NADH + 2 H+ + 4-Hydroxymethylsalicylate in the cytosol. rxn04744 (EC 1.2.1.-), encoded by 557436_._4_._peg_._633.